Starch and sucrose metabolism in Homo sapiens
Subsystem of blankName (saracardoso/Metabolic_Models), a genome-scale metabolic model of Homo sapiens. It holds 38 reactions and 31 genes.

reaction | equation | compartment | EC | gene rule | PMID
MAR04122 | H2O + 2 NAD+ + UDP-glucose → 3 H+ + 2 NADH + UDP-glucuronate | cytosol | 1.1.1.22 | UGDH | 9737970, 9850599
MAR04837 | H2O + trehalose → 2 glucose | extracellular | 3.2.1.28 | TREH or PGGHG | 5125320, 8222277, 8773341, 9427547 Closed in the default model.
MAR09727 | UDP-glucose → H+ + UDP + glycogen | cytosol | 2.4.1.11 | GYS1 or GYS2 or PPP1R3C or PPP1R3B | - Closed in the default model.
MAR08568 | H2O + maltodecaose → fructose + maltononaose | cytosol | 3.2.1.1 | LYZL1 or AMY1B or AMY1C or AMY1A or AMY2B or AMY2A | - Closed in the default model.
MAR08570 | 2 H2O + maltononaose → 2 fructose + maltoheptaose | cytosol | 3.2.1.1 | LYZL1 or AMY1B or AMY1C or AMY1A or AMY2B or AMY2A | - Closed in the default model.
MAR08572 | H2O + maltoheptaose → fructose + maltohexaose | cytosol | 3.2.1.1 | LYZL1 or AMY1B or AMY1C or AMY1A or AMY2B or AMY2A | - Closed in the default model.
MAR08574 | H2O + maltohexaose → fructose + maltopentaose | cytosol | 3.2.1.1 | LYZL1 or AMY1B or AMY1C or AMY1A or AMY2B or AMY2A | - Closed in the default model.
MAR08576 | H2O + maltopentaose → fructose + maltotetraose | cytosol | 3.2.1.1 | LYZL1 or AMY1B or AMY1C or AMY1A or AMY2B or AMY2A | - Closed in the default model.
MAR08578 | H2O + maltotetraose → fructose + maltotriose | cytosol | 3.2.1.1 | LYZL1 or AMY1B or AMY1C or AMY1A or AMY2B or AMY2A | -
MAR08591 | H2O + maltotriose → glucose + maltose | cytosol | 3.2.1.20 | GANC or MGAM | -
MAR08582 | H2O + maltose → 2 fructose | cytosol | 3.2.1.1 | LYZL1 or AMY1B or AMY1C or AMY1A or AMY2B or AMY2A | - Closed in the default model.
MAR08587 | H2O + maltose → 2 glucose | cytosol | 3.2.1.20 | GANC or MGAM | - Closed in the default model.
MAR08580 | H2O + maltotriose → fructose + maltose | cytosol | 3.2.1.1 | LYZL1 or AMY1B or AMY1C or AMY1A or AMY2B or AMY2A | - Closed in the default model.
MAR08569 | H2O + maltodecaose → glucose + maltononaose | extracellular | 3.2.1.1 | LYZL1 or AMY1B or AMY1C or AMY1A or AMY2B or AMY2A | - Closed in the default model.
MAR08571 | 2 H2O + maltononaose → 2 glucose + maltoheptaose | extracellular | 3.2.1.1 | LYZL1 or AMY1B or AMY1C or AMY1A or AMY2B or AMY2A | - Closed in the default model.
MAR08573 | H2O + maltoheptaose → glucose + maltohexaose | extracellular | 3.2.1.1 | LYZL1 or AMY1B or AMY1C or AMY1A or AMY2B or AMY2A | - Closed in the default model.
MAR08575 | H2O + maltohexaose → glucose + maltopentaose | extracellular | 3.2.1.1 | LYZL1 or AMY1B or AMY1C or AMY1A or AMY2B or AMY2A | - Closed in the default model.
MAR08577 | H2O + maltopentaose → glucose + maltotetraose | extracellular | 3.2.1.1 | LYZL1 or AMY1B or AMY1C or AMY1A or AMY2B or AMY2A | - Closed in the default model.
MAR08579 | H2O + maltotetraose → glucose + maltotriose | extracellular | 3.2.1.1 | LYZL1 or AMY1B or AMY1C or AMY1A or AMY2B or AMY2A | - Closed in the default model.
MAR08581 | H2O + maltotriose → glucose + maltose | extracellular | 3.2.1.1 | LYZL1 or AMY1B or AMY1C or AMY1A or AMY2B or AMY2A | - Closed in the default model.
MAR03989 | H2O + maltose → 2 glucose | extracellular | 3.2.1.20 | CAPN3 or GAA or GANC or MGAM | 1885588, 2141837, 3128290, 6362728, 7358666 Closed in the default model.
MAR08592 | H2O + maltotriose → glucose + maltose | lysosome | 3.2.1.20 | GAA | - Closed in the default model.
MAR08589 | H2O + maltose → 2 glucose | lysosome | 3.2.1.20 | GAA | - Closed in the default model.
MAR08583 | 8 H2O + starch structure 1 → 8 glucose + starch structure 2 | extracellular | 3.2.1.3 | MGAM | - Closed in the default model.
MAR08584 | H2O + starch structure 2 → glucose + maltose | extracellular | 3.2.1.10 | SI | - Closed in the default model.
Alpha-Amylase, Extracellular (Glygn2 -> Glygn4) | 8 H2O + glycogenin G4G7 → 8 glucose + Glycogen, Structure 4 (Glycogenin-1,6-{2[1,4-Glc], [1,4-Glc]}) | extracellular | 3.2.1.1 | (SLC7A9 and SLC3A1) or SLC3A2 or AMY1B or AMY1C or AMY1A or AMY2B or AMY2A | - Closed in the default model.
Oligo-1, 6-Glucosidase (Glygn4 -> Glygn5), Extracellular | H2O + Glycogen, Structure 4 (Glycogenin-1,6-{2[1,4-Glc], [1,4-Glc]}) → glucose + Glycogen, Structure 5 (Glycogenin-2[1,4-Glc]) | extracellular | 3.2.1.10 | SI | - Closed in the default model.
Alpha, Alpha-Trehalase | H2O + trehalose → 2 glucose | cytosol | 3.2.1.28 | TREH or PGGHG | - Closed in the default model.
UDPglucose Pyrophosphohydrolase | H2O + UDP-glucose → 2 H+ + UMP + glucose-1-phosphate | extracellular | 3.6.1.45 | ENPP3 or ENPP1 | 11579996, 11946484, 12429023, 12846830, 1315502, 2822037, 2848456, 3001038, 4403504, 7532398, 7860751, 8001561
MAR05395 | glycogenin + 8 UDP-glucose → glycogenin G8 + 8 H+ + 8 UDP | cytosol | 2.4.1.186 | GYG2 or GYG1 | 12133002, 4475632, 5810070 Closed in the default model.
MAR05396 | glycogenin G8 + 3 UDP-glucose → glycogenin G11 + 3 H+ + 3 UDP | cytosol | 2.4.1.11 | GYG2 or GYS1 or GYS2 or GYG1 | 12133002, 4475632, 5810070 Closed in the default model.
MAR05397 | glycogenin G11 → glycogenin G4G7 | cytosol | 2.4.1.18 | GBE1 | 12133002, 4475632, 5810070 Closed in the default model.
MAR05398 | glycogenin G4G7 + 3 Pi → 3 glucose-1-phosphate + glycogenin G4G4 | cytosol | 2.4.1.1 | PYGM or PYGL or PYGB | 12133002, 4475632, 5810070 Closed in the default model.
MAR08585 | 1,3-bisphospho-D-glycerate + glucose-1-phosphate → 3-phospho-D-glycerate + glucose-1,6-bisphosphate | cytosol | 2.7.1.106 | PGM2L1 | -
MAR05399 | glycogenin G4G4 → glycogenin G7G1 | cytosol | 2.4.1.25 | AGL | 12133002, 4475632, 5810070 Closed in the default model.
MAR05400 | glycogenin G7G1 + H2O → glucose + glycogenin G7 | cytosol | 3.2.1.33 | AGL | 12133002, 4475632, 5810070 Closed in the default model.
MAR05401 | glycogenin G7 + 7 Pi → 7 glucose-1-phosphate + glycogenin | cytosol | 2.4.1.1 | PYGM or PYGL or PYGB | 12133002, 4475632, 5810070 Closed in the default model.
Glycogen Debranching Enzyme | glycogenin G4G4 + H2O → glucose + glycogenin G7 | cytosol | 3.2.1.33 | AGL | 1374391 Closed in the default model.